Aminosugar metabolism in an organism or community that the file does not name
Subsystem of MegaModel for ASV00053 from 10 GCFs (ModelSEED/ProjectNotebooks), a genome-scale metabolic model of an organism or community that the file does not name. It holds 5 reactions and 12 genes.
The model file names no subsystems; reactions are grouped by the subsystem or pathway that their identifiers have in BiGG, VMH, KEGG or MetaCyc, so a group may be only a fragment of its pathway.

1. CDPglucose 4,6-hydro-lyase (CDPGHL), EC 4.2.1.45
   CDPglucose → CDP-4-dehydro-6-deoxy-D-glucose + H2O  (cytosol)
   Genes: SPAF_RS08490 or WP_003008639.1

2. CMP Sialic Acid Synthase (CMPSAS), EC 2.7.7.43
   N-acetylneuraminate + CTP → CMP-N-acetyl-beta-neuraminate(2-) + Diphosphate  (cytosol)
   Genes: SPAF_RS08805

3. beta-1,4-N-acetylmannosaminyltransferase (UACMAMAT), EC 2.4.1.187
   UDP-N-acetyl-D-mannosamine + Undecaprenyl diphospho N-acetyl-glucosamine ⇌ N-Acetyl-beta-D-mannosaminyl-1,4-N-acetyl-D- glucosaminyldiphosphoundecaprenol + H+ + UDP  (cytosol)
   Genes: SPAF_RS09875

4. UDP-N-acetyl-D-glucosamine 2-epimerase (Hydrolysis) (UAG2EMA), EC 3.2.1.183, 5.1.3.14, 5.1.3.7
   H2O + UDP-N-acetyl-alpha-D-glucosamine(2-) ⇌ N-acetyl-D-mannosamine + H+ + UDP  (cytosol)
   Genes: SPAF_RS09845 or WP_014712773.1 or SPAF_RS01570 or WP_013904298.1

5. UDP-N-acetylglucosamine 1-carboxyvinyltransferase (EC 2.5.1.7) (UAGCVT_r)
   Phosphoenolpyruvate + UDP-N-acetyl-alpha-D-glucosamine(2-) ⇌ UDP-N-acetyl-3-O-(1-carboxyvinyl)-D-glucosamine + phosphate  (cytosol)
   Genes: SPAF_RS04380 or WP_037616817.1 or WP_014713091.1 or SPAF_RS03925

Genes: SPAF_RS08490, WP_003008639.1, SPAF_RS08805, SPAF_RS09875, SPAF_RS09845, WP_014712773.1, SPAF_RS01570, WP_013904298.1, SPAF_RS04380, WP_037616817.1, WP_014713091.1, SPAF_RS03925